Organism: Homo sapiens
Category: Metabolite Pathway / Metabolic

## Reactions and transport
1. NADH + Dihydroxyacetone phosphate + Hydrogen Ion => NAD + Glycerol 3-phosphate; catalysed by Glycerol-3-phosphate dehydrogenase [NAD(+)], cytoplasmic (GPD1)
2. Eicosanoyl-CoA + Glycerol 3-phosphate => Coenzyme A + LPA(20:0/0:0); catalysed by Glycerol-3-phosphate acyltransferase 1, mitochondrial (GPAM)
3. LPA(20:0/0:0) + Palmityl-CoA => Coenzyme A + PA(20:0/16:0); catalysed by 1-acyl-sn-glycerol-3-phosphate acyltransferase alpha (AGPAT1)
4. Water + PA(20:0/16:0) => DG(20:0/16:0/0:0) + Phosphate; catalysed by Phosphatidate phosphatase LPIN1 (LPIN1)
5. DG(20:0/16:0/0:0) + Docosanoyl-CoA => Coenzyme A + TG(20:0/16:0/22:0); catalysed by Diacylglycerol O-acyltransferase 1 (DGAT1)

## Linked pathways
Glycolysis via Dihydroxyacetone phosphate

## Proteins
Glycerol-3-phosphate acyltransferase 1, mitochondrial (GPAM, Q9HCL2); Glycerol-3-phosphate dehydrogenase [NAD(+)], cytoplasmic (GPD1, P21695); 1-acyl-sn-glycerol-3-phosphate acyltransferase alpha (AGPAT1, Q99943); Diacylglycerol O-acyltransferase 1 (DGAT1, O75907); Phosphatidate phosphatase LPIN1 (LPIN1, Q14693)

## Metabolites
Coenzyme A; DG(20:0/16:0/0:0); Dihydroxyacetone phosphate; Docosanoyl-CoA; Eicosanoyl-CoA; Glycerol 3-phosphate; Hydrogen Ion; LPA(20:0/0:0); NAD; NADH; PA(20:0/16:0); Palmityl-CoA; Phosphate; TG(20:0/16:0/22:0); Water

## Description
A triglyceride (TG, triacylglycerol, TAG, or triacylglyceride) is an ester derived from glycerol and three fatty acids. Triglycerides are the main constituents of body fat in humans and other animals, as well as vegetable fat. They are also present in the blood to enable the bidirectional transference of adipose fat and blood glucose from the liver, and are a major component of human skin oils. (Wikipedia) De novo biosynthesis of triglycerides is also known as the phosphatidic acid pathway, and it is mainly associated with the liver and adipose tissue. All membrane-localized enzymes are coloured dark green in the image. First, dihydroxyacetone phosphate (or glycerone phosphate) from glycolysis is used by the cytosolic enzyme glycerol-3-phosphate dehydrogenase [NAD(+)] to synthesize sn-glycerol 3-phosphate. Second, the mitochondrial outer membrane enzyme glycerol-3-phosphate acyltransferase esterifies an acyl-group to the sn-1 position of sn-glycerol 3-phosphate to form 1-acyl-sn-glycerol 3-phosphate (lysophosphatidic acid or LPA). The next three steps are localized to the endoplasmic reticulum membrane. The enzyme 1-acyl-sn-glycerol-3-phosphate acyltransferase converts LPA into phosphatidic acid (1,2-diacyl-sn-glycerol 3-phosphate) by esterifying an acyl-group to the sn-2 position of the glycerol backbone. Next, magnesium-dependent phosphatidate phosphatase catalyzes the conversion of phosphatidic acid into diacylglycerol. Last, the enzyme diacylglycerol O-acyltransferase synthesizes triacylglycerol from diacylglycerol and a fatty acyl-CoA.

## References
PMID 18238778, PMID 21873652, PMID 16214399, PMID 8944226, PMID 24549054, PMID 7772607, PMID 14702039, PMID 17974005

Pathway: De Novo Triacylglycerol Biosynthesis TG(20:0/16:0/22:0) (SMP0018910, PW019785)